AGORA2 Pseudomonas aeruginosa PAK: Valine, leucine, and isoleucine metabolism
Organism: Pseudomonas aeruginosa PAK
54 reactions and 87 genes.
Reactions are grouped by the subsystem they have in other AGORA2 strains.

1. (S)-2-methylbutanoyl-CoA:enzyme N6-(dihydrolipoyl)lysine S-(2-methylbutanoyl)transferase, EC 2.3.1.168
   2-methylbutanoyl-CoA(4-) + dihydrolipoamide <-> S-(2-Methylbutanoyl)-dihydrolipoamide + CoA  (cytoplasm)
   Genes: Y880_RS15190

2. 3-methylbutanoyl-CoA:enzyme N6-(dihydrolipoyl)lysine, EC 2.3.1.168
   dihydrolipoamide + Isovaleryl-CoA <-> S-(2-Methylbutanoyl)-dihydrolipoamide + CoA  (cytoplasm)
   Genes: Y880_RS15190

3. LPAMMBT2, EC 1.2.4.4
   2-Methyl-1-hydroxybutyl-TPP + lipoamide <-> S-(2-Methylbutanoyl)-dihydrolipoamide + Thiamine diphosphate  (cytoplasm)
   Genes: (Y880_RS08570 or Y880_RS15200) and (Y880_RS08575 or Y880_RS15195)

4. Branched-chain alpha-keto acid dehydrogenase, E1 component, beta subunit (EC 1.2.4.4)
   3-methyl-2-oxobutanoate + H+ + Thiamine diphosphate -> 2-Methyl-1-hydroxypropyl-TPP + CO2  (cytoplasm)
   Genes: (Y880_RS15195 or Y880_RS08575) and (Y880_RS08570 or Y880_RS15200)

5. LPAMMPT, EC 1.2.4.4
   2-Methyl-1-hydroxypropyl-TPP + lipoamide <-> S-(2-Methylpropanoyl)-dihydrolipoamide + Thiamine diphosphate  (cytoplasm)
   Genes: (Y880_RS15200 or Y880_RS08570) and (Y880_RS08575 or Y880_RS15195)

6. 2-methylpropanoyl-coa[c]:enzyme N6-(dihydrolipoyl)lysine, EC 2.3.1.168
   dihydrolipoamide + isobutyryl-CoA(4-) <-> S-(2-Methylpropanoyl)-dihydrolipoamide + CoA  (cytoplasm)
   Genes: Y880_RS15190

7. 3 methyl 2 oxopentanoate decarboxylase, EC 1.2.4.4
   3-methyl-2-oxopentanoate + H+ + Thiamine diphosphate -> 2-Methyl-1-hydroxybutyl-TPP + CO2  (cytoplasm)
   Genes: (Y880_RS15195 or Y880_RS08575) and (Y880_RS15200 or Y880_RS08570)

8. 4-methyl-2-oxopentanoate decarboxylase, EC 1.2.4.4
   4-methyl-2-oxopentanoate + H+ + Thiamine diphosphate -> 3-Methyl-1-hydroxybutyl-TPP + CO2  (cytoplasm)
   Genes: (Y880_RS08570 or Y880_RS15200) and (Y880_RS08575 or Y880_RS15195)

9. LPAMMBT, EC 1.2.4.4
   3-Methyl-1-hydroxybutyl-TPP + lipoamide <-> S-(3-Methylbutanoyl)-dihydrolipoamide + Thiamine diphosphate  (cytoplasm)
   Genes: (Y880_RS08575 or Y880_RS15195) and (Y880_RS08570 or Y880_RS15200)

10. (S)-2-Aceto-2-hydroxybutanoate pyruvate-lyase (carboxylating), EC 2.2.1.6
   2-Oxobutanoate + Hydroxy ethyl Thiamin diphosphate <-> (S)-2-Aceto-2-hydroxybutanoate + Thiamine diphosphate  (cytoplasm)
   Genes: 1009714.6.5224_7.peg or 1009714.6.5225_6.peg

11. (S)-2-Aceto-2-hydroxybutanoate isomerase, EC 1.1.1.86, 5.4.99.3
   (S)-2-Aceto-2-hydroxybutanoate <-> (R)-3-Hydroxy-3-methyl-2-oxopentanoate  (cytoplasm)
   Genes: WP_003095066.1 or Y880_RS21945 or Y880_RS21945 or WP_003095066.1

12. (R)-2,3-Dihydroxy-3-methylpentanoate:NADP+ oxidoreductase, EC 1.1.1.86
   (R)-2,3-Dihydroxy-3-methylpentanoate + NADP+ <-> (R)-3-Hydroxy-3-methyl-2-oxopentanoate + H+ + NADPH  (cytoplasm)
   Genes: WP_003095066.1 or Y880_RS21945 or Y880_RS21945 or WP_003095066.1

13. ketol-acid reductoisomerase (2-Acetolactate), EC 1.1.1.86
   (S)-2-Aceto-2-hydroxybutanoate + H+ + NADPH <-> (R)-2,3-Dihydroxy-3-methylpentanoate + NADP+  (cytoplasm)
   Genes: 1009714.6.5223.peg

14. Dihydroxy-acid dehydratase (2,3-dihydroxy-3-methylpentanoate), EC 4.2.1.9
   (R)-2,3-Dihydroxy-3-methylpentanoate -> 3-methyl-2-oxopentanoate + H2O  (cytoplasm)
   Genes: 1009714.6.573.peg

15. Isoleucine Transaminase, EC 2.6.1.42
   2-Oxoglutarate + L-isoleucine <-> 3-methyl-2-oxopentanoate + L-glutamate  (cytoplasm)
   Genes: 1009714.6.5561_18.peg

16. Leucine Transaminase, EC 2.6.1.42, 2.6.1.6, 2.6.1.67
   2-Oxoglutarate + L-leucine <-> 4-methyl-2-oxopentanoate + L-glutamate  (cytoplasm)
   Genes: 1009714.6.5561_18.peg

17. 2-oxoisovalerate dehydrogenase (acylating; 4-methyl-2-oxopentaoate), EC 1.2.1.25
   4-methyl-2-oxopentanoate + CoA + NAD+ <-> CO2 + Isovaleryl-CoA + NADH  (cytoplasm)

18. 3-Methylbutanoyl-CoA:(acceptor) 2,3-oxidoreductase, EC 1.3.8.4
   FAD + Isovaleryl-CoA <-> 3-methylbut-2-enoyl-CoA(4-) + FADH2  (cytoplasm)
   Genes: Y880_RS07230 or WP_010794101.1

19. Methylcrotonyl-CoA carboxylase, EC 6.4.1.4
   3-methylbut-2-enoyl-CoA(4-) + ATP + Bicarbonate <-> trans-3-methylglutaconyl-CoA(5-) + ADP + H+ + phosphate  (cytoplasm)
   Genes: Y880_RS07225 and unknown gene

20. (S)-3-Hydroxy-3-methylglutaryl-CoA hydro-lyase, EC 4.2.1.18
   Hydroxymethylglutaryl-CoA <-> trans-3-methylglutaconyl-CoA(5-) + H2O  (cytoplasm)
   Genes: Y880_RS07220 or Y880_RS07220

21. Isovaleryl-CoA:malonyl-CoA acyltransferase
   3 H+ + Isovaleryl-CoA + 3 Malonyl-CoA <-> 3-Methyl-1-(2,4,6-trihydroxyphenyl)butan-1-one + 3 CO2 + 4 CoA  (cytoplasm)
   Genes: WP_003121716.1 or WP_016253204.1 or WP_003102299.1 or WP_003102247.1 or WP_003118278.1

22. Valine Transaminase, EC 2.6.1.42, 2.6.1.6
   2-Oxoglutarate + L-valine <-> 3-methyl-2-oxobutanoate + L-glutamate  (cytoplasm)
   Genes: 1009714.6.5561_18.peg

23. 3-methyl-2-oxobutanoate synthase, EC 2.3.3.13, 4.1.3.12
   3-Carboxy-3-hydroxy-4-methylpentanoate + CoA + H+ <-> 3-methyl-2-oxobutanoate + Acetyl-CoA + H2O  (cytoplasm)
   Genes: 1009714.6.1409.peg or 1009714.6.4200.peg

24. 2-oxoisovalerate dehydrogenase (acylating; 3-methyl-2-oxobutanoate), EC 1.2.1.25
   3-methyl-2-oxobutanoate + CoA + NAD+ -> CO2 + isobutyryl-CoA(4-) + NADH  (cytoplasm)

25. acyl-CoA dehydrogenase (Isobutiryl-CoA), EC 1.3.8.1
   2 isobutyryl-CoA(4-) + O2 -> 2 2-Methylprop-2-enoyl-CoA + 2 H2O  (cytoplasm)
   Genes: Y880_RS10130 or Y880_RS23425 or Y880_RS20480 or Y880_RS05200

26. 2-Methylpropanoyl-coa[c]:(acceptor) 2,3-oxidoreductase, EC 1.3.8.1, 1.3.8.7, 1.3.99.12
   FAD + isobutyryl-CoA(4-) <-> 2-Methylprop-2-enoyl-CoA + FADH2  (cytoplasm)
   Genes: Y880_RS00340 or Y880_RS23505 or Y880_RS01900 or Y880_RS01890 or Y880_RS02820 or Y880_RS01165 or Y880_RS23510

27. Valine-pyruvate aminotransferase, reversible, EC 2.6.1.66
   Pyruvate + L-valine <-> 3-methyl-2-oxobutanoate + L-alanine  (cytoplasm)
   Genes: 1009714.6.5253.peg

28. pyruvatethiamin diphosphate acetaldehydetransferase, EC 2.2.1.6
   H+ + Pyruvate + Thiamine diphosphate -> CO2 + Hydroxy ethyl Thiamin diphosphate  (cytoplasm)
   Genes: ((Y880_RS21955 or WP_003093568.1) and (WP_003095069.1 or Y880_RS21950)) or Y880_RS23615 or WP_003114556.1

29. 2-Acetolactate pyruvate-lyase (carboxylating), EC 2.2.1.6
   (S)-2-Acetolactate + Thiamine diphosphate <-> Hydroxy ethyl Thiamin diphosphate + Pyruvate  (cytoplasm)
   Genes: 1009714.6.5224_7.peg or 1009714.6.5225_6.peg

30. Lipoamide synthase, EC 1.2.4.1
   S-Acetyldihydrolipoamide + Thiamine diphosphate -> Hydroxy ethyl Thiamin diphosphate + lipoamide  (cytoplasm)
   Genes: WP_003114556.1 or Y880_RS23615

31. (S)-2-methylbutanoyl-coa[c]:acceptor 2,3-oxidoreductase, EC 1.3.8.1, 1.3.8.7, 1.3.99.12
   2-methylbutanoyl-CoA(4-) + FAD <-> 2-methylcrotonoyl-CoA(4-) + FADH2  (cytoplasm)
   Genes: Y880_RS00340 or Y880_RS01165 or Y880_RS23510 or Y880_RS23505 or Y880_RS01900 or Y880_RS01890 or Y880_RS02820

32. 3-hydroxyisobutyryl-CoA hydrolase, EC 3.1.2.4
   (S)-3-Hydroxyisobutyryl-CoA + H2O -> 3-hydroxy-2-methylpropanoate + CoA + H+  (cytoplasm)
   Genes: Y880_RS00330 or Y880_RS00330

33. 3 hydroxyisobutyrate dehydrogenase, EC 1.1.1.31
   3-hydroxy-2-methylpropanoate + NAD+ -> 2-methyl-3-oxopropanoate + H+ + NADH  (cytoplasm)
   Genes: WP_003123194.1 or Y880_RS05185 or Y880_RS13070 or WP_003100703.1 or WP_016254020.1 or Y880_RS05760 or Y880_RS24535 or WP_003120429.1 or WP_016253086.1

34. methylmalonate-semialdehyde dehydrogenase, EC 1.2.1.27
   2-methyl-3-oxopropanoate + CoA + NAD+ -> CO2 + NADH + Propanoyl-CoA  (cytoplasm)
   Genes: Y880_RS00345 or Y880_RS27265 or Y880_RS15975

35. 3-hydroxyisobutyrate dehydrogenase, EC 1.1.1.31
   3-hydroxy-2-methylpropanoate + NAD+ -> H+ + (S)-Methylmalonate semialdehyde + NADH  (cytoplasm)

36. (S)-Methylmalonate semialdehyde:NAD+ oxidoreductase (CoA-propanoylating), EC 1.2.1.27
   CoA + (S)-Methylmalonate semialdehyde + NAD+ -> CO2 + NADH + Propanoyl-CoA  (cytoplasm)

37. (S)-2-methylbutanoyl-CoA:oxygen 2,3-oxidoreductase, EC 1.3.8.1
   2 2-methylbutanoyl-CoA(4-) + O2 -> 2 2-methylcrotonoyl-CoA(4-) + 2 H2O  (cytoplasm)
   Genes: Y880_RS04690 or Y880_RS07230 or Y880_RS10395 or Y880_RS08995 or Y880_RS11615 or Y880_RS23425 or Y880_RS10130 or Y880_RS20480 or Y880_RS05200

38. (2S)-alpha-Leucine 2,3-aminomutase
   L-leucine <-> (3R)-beta-Leucine  (cytoplasm)
   Genes: Y880_RS19415

39. dihydroxy-acid dehydratase (2,3-dihydroxy-3-methylbutanoate), EC 4.2.1.9
   (R)-2,3-Dihydroxy-3-methylbutanoate -> 3-methyl-2-oxobutanoate + H2O  (cytoplasm)
   Genes: 1009714.6.573.peg

40. (2R,3S)-3-methylmalate:NAD+ oxidoreductase
   D-erythro-3-Methylmalate + NAD+ -> 2-Oxobutanoate + CO2 + NADH  (cytoplasm)
   Genes: 1009714.6.2106.peg

41. 3-isopropylmalate dehydrogenase (EC 1.1.1.85)
   3-Carboxy-2-hydroxy-4-methylpentanoate + NAD+ <-> 3-Carboxy-4-methyl-2-oxopentanoate + H+ + NADH  (cytoplasm)
   Genes: 1009714.6.2106.peg

42. 2-Oxo-4-methyl-3-carboxypentanoate decarboxylation, EC 1.1.1.85
   3-Carboxy-4-methyl-2-oxopentanoate + H+ -> 4-methyl-2-oxopentanoate + CO2  (cytoplasm)

43. 3-isopropylmalate dehydratase, EC 4.2.1.33
   3-Carboxy-2-hydroxy-4-methylpentanoate <-> 2-Isopropylmaleate + H2O  (cytoplasm)
   Genes: 1009714.6.2103_15.peg or 1009714.6.2104_16.peg

44. 2-isopropylmalate hydratase, EC 4.2.1.33
   2-Isopropylmaleate + H2O <-> 3-Carboxy-3-hydroxy-4-methylpentanoate  (cytoplasm)
   Genes: 1009714.6.2103_15.peg or 1009714.6.2104_16.peg

45. ketol-acid reductoisomerase (2,3-dihydroxy-3-methylbutanoate), EC 1.1.1.86
   (R)-2,3-Dihydroxy-3-methylbutanoate + NADP+ <-> (S)-2-Acetolactate + H+ + NADPH  (cytoplasm)
   Genes: 1009714.6.5223.peg

46. (S)-2-Acetolactate isomerase, EC 5.4.99.3, 1.1.1.86
   (S)-2-Acetolactate <-> 2-Oxo-3-hydroxyisovalerate  (cytoplasm)
   Genes: 1009714.6.5223.peg

47. ketol-acid reductoisomerase (2,3-dihydroxy-3-methylbutanoate), EC 1.1.1.86
   (R)-2,3-Dihydroxy-3-methylbutanoate + NADP+ <-> 2-Oxo-3-hydroxyisovalerate + H+ + NADPH  (cytoplasm)
   Genes: 1009714.6.5223.peg

48. L-leucine:NAD+ oxidoreductase(deaminating) irreversible
   H2O + L-leucine + NAD+ -> 4-methyl-2-oxopentanoate + H+ + NADH + Ammonium  (cytoplasm)
   Genes: Y880_RS15205

49. ile-L[c]:nad[c]+ oxidoreductase(deaminating) irreversible
   H2O + L-isoleucine + NAD+ -> 3-methyl-2-oxopentanoate + H+ + NADH + Ammonium  (cytoplasm)
   Genes: Y880_RS15205

50. 2-Methylacetyl-CoA thiolase, EC 2.3.1.16
   2-methylacetoacetyl-CoA(4-) + CoA -> Acetyl-CoA + Propanoyl-CoA  (cytoplasm)
   Genes: Y880_RS07160 or Y880_RS05755 or Y880_RS22430 or Y880_RS13065 or Y880_RS17860 or Y880_RS12685 or Y880_RS15385

51. (2R,3S)-2-methylmalyl-CoA hydro-lyase (2-methylfumaryl-CoA-forming)
   L-erythro-3-Methylmalyl-CoA <-> H2O + H+ + Mesaconyl-CoA  (cytoplasm)
   Genes: WP_003087516.1 or WP_003085498.1 or Y880_RS24535 or WP_003104155.1 or WP_016253567.1 or WP_003163010.1 or WP_003086719.1 or Y880_RS12170 or Y880_RS03090 or Y880_RS13070 or Y880_RS15245 or WP_016253085.1 or Y880_RS19935 or WP_033894124.1 or WP_003091874.1

52. methylmalonate-semialdehyde dehydrogenase (malonic semialdehyde), EC 1.2.1.27
   CoA + 3-oxopropanoate + NAD+ -> Acetyl-CoA + CO2 + NADH  (cytoplasm)
   Genes: Y880_RS27265 or Y880_RS15975 or Y880_RS00345 or Y880_RS27935

53. 3-oxoacid CoA-transferase (Succinyl-CoA: acetoacetate), EC 2.8.3.5
   Acetoacetate + Succinyl-CoA -> Acetoacetyl-CoA + Succinate  (cytoplasm)

54. L-Valine carboxy-lyase
   H+ + L-valine <-> CO2 + Isobutylamine  (cytoplasm)
   Genes: Y880_RS03640 or WP_003087961.1 or WP_003123009.1